A KEGG organism pathway
Organism: Streptomyces qinzhouensis (Prokaryotes > Bacteria > Actinomycetota > Streptomyces)
The steps and any description are KEGG's general ones. This genome's genes are matched to them by orthology.

## Reaction sequence 1
Step 1: Sulfate => Adenylyl sulfate. ATP + Sulfate <=> Diphosphate + Adenylyl sulfate (R00529, EC 2.7.7.4). Catalysed by sulfate adenylyltransferase subunit 1: FQU76_27240; sulfate adenylyltransferase subunit 2: cysD (FQU76_27245).
Step 2: Adenylyl sulfate => 3'-Phosphoadenylyl sulfate. ATP + Adenylyl sulfate <=> ADP + 3'-Phosphoadenylyl sulfate (R00509, EC 2.7.1.25). Catalysed by adenylylsulfate kinase: cysC (FQU76_27250).
Step 3: 3'-Phosphoadenylyl sulfate => Sulfite. Thioredoxin + 3'-Phosphoadenylyl sulfate <=> Thioredoxin disulfide + Sulfite + Adenosine 3',5'-bisphosphate (R02021, EC 1.8.4.8). Catalysed by phosphoadenosine phosphosulfate reductase: FQU76_27255.
Step 4: Sulfite => Hydrogen sulfide. Hydrogen sulfide + 6 Oxidized ferredoxin + 3 H2O <=> Sulfite + 6 Reduced ferredoxin + 6 H+ (R00859, EC 1.8.7.1). Catalysed by sulfite reductase (ferredoxin): FQU76_27265.

This pathway is Sulfur cycle - Streptomyces qinzhouensis.
KEGG pathway sqz01320
Class: Pathway map

## Modules complete in this genome
- Assimilatory sulfate reduction, sulfate => H2S (M00176)
